One subsystem of Path2Models BMID000000141913, a genome-scale metabolic model of Leuconostoc mesenteroides subsp. mesenteroides (strain ATCC 8293 / NCDO 523): 1 reaction and 1 gene.
The model assigns no subsystems; reactions are grouped by the KEGG pathway of their KEGG reaction, so a group may be only a fragment of its pathway. Arrows are two-way because the pipeline did not curate directions.

reaction | equation | compartment | EC | gene rule | PMID
ATP:D-glucose 6-phosphotransferase | H(+) + beta-D-glucose 6-phosphate(2-) + ADP <-> ATP + D-glucopyranose | intracellular | 2.7.1.1, 2.7.1.2 | LEUM_RS03295 | -

Subsystem: Butirosin and neomycin biosynthesis